Cardiolipin Biosynthesis CL(18:1(9Z)/22:5(4Z,7Z,10Z,13Z,16Z)/22:5(7Z,10Z,13Z,16Z,19Z)/18:2(9Z,12Z)) (SMP0071086, PW072102)

Organism: Mus musculus
Category: Metabolic

Description:
Cardiolipin (CL) is an important component of the inner mitochondrial membrane where it constitutes about 20% of the total lipid composition. It is essential for the optimal function of numerous enzymes that are involved in mitochondrial energy metabolism (Wikipedia). Cardiolipin biosynthesis occurs mainly in the mitochondria, but there also exists an alternative synthesis route for CDP-diacylglycerol that takes place in the endoplasmic reticulum. This second route may supplement this pathway. All membrane-localized enzymes are coloured dark green in the image. First, dihydroxyacetone phosphate (or glycerone phosphate) from glycolysis is used by the cytosolic enzyme glycerol-3-phosphate dehydrogenase [NAD(+)] to synthesize sn-glycerol 3-phosphate. Second, the mitochondrial outer membrane enzyme glycerol-3-phosphate acyltransferase esterifies an acyl-group to the sn-1 position of sn-glycerol 3-phosphate to form 1-acyl-sn-glycerol 3-phosphate (lysophosphatidic acid or LPA). Third, the enzyme 1-acyl-sn-glycerol-3-phosphate acyltransferase converts LPA into phosphatidic acid (PA or 1,2-diacyl-sn-glycerol 3-phosphate) by esterifying an acyl-group to the sn-2 position of the glycerol backbone. PA is then transferred to the inner mitochondrial membrane to continue cardiolipin synthesis. Fourth, magnesium-dependent phosphatidate cytidylyltransferase catalyzes the conversion of PA into CDP-diacylglycerol. Fifth, CDP-diacylglycerol--glycerol-3-phosphate 3-phosphatidyltransferase synthesizes phosphatidylglycerophosphate (PGP). Sixth, phosphatidylglycerophosphatase and protein-tyrosine phosphatase dephosphorylates PGP to form phosphatidylglycerol (PG). Last, cardiolipin synthase catalyzes the synthesis of cardiolipin by transferring a phosphatidyl group from a second CDP-diacylglycerol to PG. It requires a divalent metal cation cofactor.

Proteins:
Glycerol-3-phosphate acyltransferase 1, mitochondrial (Gpam, Q61586); Phosphatidylglycerophosphatase and protein-tyrosine phosphatase 1 (Ptpmt1, Q66GT5); CDP-diacylglycerol--glycerol-3-phosphate 3-phosphatidyltransferase, mitochondrial (Pgs1, Q8BHF7); Phosphatidate cytidylyltransferase 2 (Cds2, Q99L43); 1-acyl-sn-glycerol-3-phosphate acyltransferase epsilon (Agpat5, Q9D1E8); Cardiolipin synthase (CMP-forming) (Crls1, Q80ZM8); Glycerol-3-phosphate dehydrogenase [NAD(+)], cytoplasmic (Gpd1, P13707)

Metabolites:
CDP-DG(18:1(9Z)/22:5(4Z,7Z,10Z,13Z,16Z)); CDP-DG(22:5(7Z,10Z,13Z,16Z,19Z)/18:2(9Z,12Z)); CL(18:1(9Z)/22:5(4Z,7Z,10Z,13Z,16Z)/22:5(7Z,10Z,13Z,16Z,19Z)/18:2(9Z,12Z)); Coenzyme A; Cytidine monophosphate; Cytidine triphosphate; Dihydroxyacetone phosphate; Glycerol 3-phosphate; Hydrogen Ion; LPA(18:1(9Z)/0:0); NAD; NADH; Oleoyl-CoA; Osbondoyl-CoA; PA(18:1(9Z)/22:5(4Z,7Z,10Z,13Z,16Z)); PG(18:1(9Z)/22:5(4Z,7Z,10Z,13Z,16Z)); PGP(18:1(9Z)/22:5(4Z,7Z,10Z,13Z,16Z)); Phosphate; Pyrophosphate; Water

Reactions and transport:
1. NADH + Dihydroxyacetone phosphate + Hydrogen Ion => NAD + Glycerol 3-phosphate; catalysed by Glycerol-3-phosphate dehydrogenase [NAD(+)], cytoplasmic (Gpd1)
2. Oleoyl-CoA + Glycerol 3-phosphate => Coenzyme A + LPA(18:1(9Z)/0:0); catalysed by Glycerol-3-phosphate acyltransferase 1, mitochondrial (Gpam)
3. Osbondoyl-CoA + LPA(18:1(9Z)/0:0) => Coenzyme A + PA(18:1(9Z)/22:5(4Z,7Z,10Z,13Z,16Z)); catalysed by 1-acyl-sn-glycerol-3-phosphate acyltransferase epsilon (Agpat5)
4. Transport: PA(18:1(9Z)/22:5(4Z,7Z,10Z,13Z,16Z)) [Mitochondrial Outer Membrane] => PA(18:1(9Z)/22:5(4Z,7Z,10Z,13Z,16Z)) [Mitochondrial Inner Membrane]
5. Cytidine triphosphate + PA(18:1(9Z)/22:5(4Z,7Z,10Z,13Z,16Z)) => CDP-DG(18:1(9Z)/22:5(4Z,7Z,10Z,13Z,16Z)) + Pyrophosphate; catalysed by Phosphatidate cytidylyltransferase 2 (Cds2); EC 2.7.7.41
6. CDP-DG(18:1(9Z)/22:5(4Z,7Z,10Z,13Z,16Z)) + Glycerol 3-phosphate => Cytidine monophosphate + PGP(18:1(9Z)/22:5(4Z,7Z,10Z,13Z,16Z)); catalysed by CDP-diacylglycerol--glycerol-3-phosphate 3-phosphatidyltransferase, mitochondrial (Pgs1); EC 2.7.8.5
7. Water + PGP(18:1(9Z)/22:5(4Z,7Z,10Z,13Z,16Z)) => PG(18:1(9Z)/22:5(4Z,7Z,10Z,13Z,16Z)) + Phosphate; catalysed by Phosphatidylglycerophosphatase and protein-tyrosine phosphatase 1 (Ptpmt1)
8. CDP-DG(22:5(7Z,10Z,13Z,16Z,19Z)/18:2(9Z,12Z)) + PG(18:1(9Z)/22:5(4Z,7Z,10Z,13Z,16Z)) => Cytidine monophosphate + CL(18:1(9Z)/22:5(4Z,7Z,10Z,13Z,16Z)/22:5(7Z,10Z,13Z,16Z,19Z)/18:2(9Z,12Z)); catalysed by Cardiolipin synthase (CMP-forming) (Crls1)

Linked pathways:
Glycolysis via Dihydroxyacetone phosphate